Pathway: Biosynthesis of secondary metabolites - Chlamydia trachomatis A/5291
KEGG pathway ctrx01110
Organism: Chlamydia trachomatis A/5291 (Prokaryotes > Bacteria > Chlamydiota > Chlamydia)
Projected from a reference pathway through KEGG orthologs, so not all of it need apply to this organism.
Class: Pathway map

[Heme biosynthesis, plants and bacteria, glutamate => heme (module M00121, complete in this genome)]
(1) L-Glutamate <=> L-Glutamyl-tRNA(Glu). tRNA(Glu) + L-Glutamate + ATP <=> L-Glutamyl-tRNA(Glu) + Diphosphate + AMP (R05578, EC 6.1.1.17). Catalysed by glutamyl-tRNA synthetase: A5291_00478.
(2) L-Glutamyl-tRNA(Glu) <=> (S)-4-Amino-5-oxopentanoate. L-Glutamyl-tRNA(Glu) + NADPH + H+ <=> (S)-4-Amino-5-oxopentanoate + tRNA(Glu) + NADP+ (R04109, EC 1.2.1.70). Catalysed by glutamyl-tRNA reductase: A5291_00710.
(3) (S)-4-Amino-5-oxopentanoate <=> 5-Aminolevulinate. 5-Aminolevulinate <=> (S)-4-Amino-5-oxopentanoate (R02272, EC 5.4.3.8). Catalysed by glutamate-1-semialdehyde 2,1-aminomutase: A5291_00224.
(4) 5-Aminolevulinate <=> Porphobilinogen. 2 5-Aminolevulinate <=> Porphobilinogen + 2 H2O (R00036, EC 4.2.1.24). Catalysed by porphobilinogen synthase: A5291_00678.
(5) Porphobilinogen <=> Hydroxymethylbilane. 4 Porphobilinogen + H2O <=> Hydroxymethylbilane + 4 Ammonia (R00084, EC 2.5.1.61). Catalysed by hydroxymethylbilane synthase: A5291_00315.
(6) Hydroxymethylbilane <=> Uroporphyrinogen III. Hydroxymethylbilane <=> Uroporphyrinogen III + H2O (R03165, EC 4.2.1.75). Catalysed by uroporphyrinogen-III synthase: A5291_00465.
(7) Uroporphyrinogen III <=> Coproporphyrinogen III. Uroporphyrinogen III <=> Coproporphyrinogen III + 4 CO2 (R03197, EC 4.1.1.37). Catalysed by uroporphyrinogen decarboxylase: A5291_00804.
(8) Coproporphyrinogen III <=> Protoporphyrinogen IX. Coproporphyrinogen III + 2 S-Adenosyl-L-methionine <=> Protoporphyrinogen IX + 2 CO2 + 2 L-Methionine + 2 5'-Deoxyadenosine (R06895, EC 1.3.98.3). Catalysed by oxygen-independent coproporphyrinogen III oxidase: A5291_00803.
(9) Protoporphyrinogen IX <=> Protoporphyrin. Protoporphyrinogen IX + 3 Oxygen <=> Protoporphyrin + 3 Hydrogen peroxide (R03222, EC 1.3.3.4). Catalysed by protoporphyrinogen/coproporphyrinogen III oxidase: A5291_00802.
(10) Protoporphyrin <=> Heme. Protoporphyrin + Fe2+ <=> Heme + 2 H+ (R00310, EC 4.98.1.1). Catalysed by protoporphyrin/coproporphyrin ferrochelatase: A5291_00523.

[Shikimate pathway, phosphoenolpyruvate + erythrose-4P => chorismate (module M00022, complete in this genome)]
(1) Phosphoenolpyruvate + D-Erythrose 4-phosphate <=> 2-Dehydro-3-deoxy-D-arabino-heptonate 7-phosphate. Phosphoenolpyruvate + D-Erythrose 4-phosphate + H2O <=> 2-Dehydro-3-deoxy-D-arabino-heptonate 7-phosphate + Orthophosphate (R01826, EC 2.5.1.54). Catalysed by 3-deoxy-7-phosphoheptulonate synthase: A5291_00408.
(2) 2-Dehydro-3-deoxy-D-arabino-heptonate 7-phosphate <=> 3-Dehydroquinate. 2-Dehydro-3-deoxy-D-arabino-heptonate 7-phosphate <=> 3-Dehydroquinate + Orthophosphate (R03083, EC 4.2.3.4). Catalysed by 3-dehydroquinate synthase: A5291_00393.
(3) 3-Dehydroquinate <=> 3-Dehydroshikimate. 3-Dehydroquinate <=> 3-Dehydroshikimate + H2O (R03084, EC 4.2.1.10). Catalysed by 3-dehydroquinate dehydratase / shikimate dehydrogenase: A5291_00394.
(4) 3-Dehydroshikimate <=> Shikimate. Shikimate + NADP+ <=> 3-Dehydroshikimate + NADPH + H+ (R02413, EC 1.1.1.25). Catalysed by 3-dehydroquinate dehydratase / shikimate dehydrogenase: A5291_00394.
(5) Shikimate <=> Shikimate 3-phosphate. ATP + Shikimate <=> ADP + Shikimate 3-phosphate (R02412, EC 2.7.1.71). Catalysed by shikimate kinase: A5291_00391.
(6) Shikimate 3-phosphate <=> 5-O-(1-Carboxyvinyl)-3-phosphoshikimate. Phosphoenolpyruvate + Shikimate 3-phosphate <=> Orthophosphate + 5-O-(1-Carboxyvinyl)-3-phosphoshikimate (R03460, EC 2.5.1.19). Catalysed by 3-phosphoshikimate 1-carboxyvinyltransferase: A5291_00390.
(7) 5-O-(1-Carboxyvinyl)-3-phosphoshikimate <=> Chorismate. 5-O-(1-Carboxyvinyl)-3-phosphoshikimate <=> Chorismate + Orthophosphate (R01714, EC 4.2.3.5). Catalysed by chorismate synthase: A5291_00392.

[Riboflavin biosynthesis, plants and bacteria, GTP => riboflavin/FMN/FAD (module M00125, partly present)]
(1) GTP <=> 2,5-Diamino-6-(5-phospho-D-ribosylamino)pyrimidin-4(3H)-one. GTP + 4 H2O <=> Formate + 2,5-Diamino-6-(5-phospho-D-ribosylamino)pyrimidin-4(3H)-one + 2 Orthophosphate (R00425, EC 3.5.4.25). Catalysed by 3,4-dihydroxy 2-butanone 4-phosphate synthase / GTP cyclohydrolase II: A5291_00784.
(2) 2,5-Diamino-6-(5-phospho-D-ribosylamino)pyrimidin-4(3H)-one <=> 5-Amino-6-(5'-phosphoribosylamino)uracil. 2,5-Diamino-6-(5-phospho-D-ribosylamino)pyrimidin-4(3H)-one + H2O <=> 5-Amino-6-(5'-phosphoribosylamino)uracil + Ammonia (R03459, EC 3.5.4.26). Catalysed by diaminohydroxyphosphoribosylaminopyrimidine deaminase / 5-amino-6-(5-phosphoribosylamino)uracil reductase: A5291_00783.
(3) 5-Amino-6-(5'-phosphoribosylamino)uracil <=> 5-Amino-6-(5'-phospho-D-ribitylamino)uracil. 5-Amino-6-(5'-phospho-D-ribitylamino)uracil + NADP+ <=> 5-Amino-6-(5'-phosphoribosylamino)uracil + NADPH + H+ (R03458, EC 1.1.1.193). Catalysed by diaminohydroxyphosphoribosylaminopyrimidine deaminase / 5-amino-6-(5-phosphoribosylamino)uracil reductase: A5291_00783.
(4) 5-Amino-6-(5'-phospho-D-ribitylamino)uracil <=> 5-Amino-6-(1-D-ribitylamino)uracil. Reaction R07280. No gene is listed for this step.
(5) New starting compound: D-Ribulose 5-phosphate <=> L-3,4-Dihydroxybutan-2-one 4-phosphate. D-Ribulose 5-phosphate <=> L-3,4-Dihydroxybutan-2-one 4-phosphate + Formate (R07281, EC 4.1.99.12). Catalysed by 3,4-dihydroxy 2-butanone 4-phosphate synthase / GTP cyclohydrolase II: A5291_00784.
(6) 5-Amino-6-(1-D-ribitylamino)uracil + L-3,4-Dihydroxybutan-2-one 4-phosphate <=> 6,7-Dimethyl-8-(D-ribityl)lumazine. 5-Amino-6-(1-D-ribitylamino)uracil + L-3,4-Dihydroxybutan-2-one 4-phosphate <=> 6,7-Dimethyl-8-(D-ribityl)lumazine + 2 H2O + Orthophosphate (R04457, EC 2.5.1.78). Catalysed by 6,7-dimethyl-8-ribityllumazine synthase: A5291_00785.
(7) 6,7-Dimethyl-8-(D-ribityl)lumazine <=> Riboflavin. 2 6,7-Dimethyl-8-(D-ribityl)lumazine <=> Riboflavin + 5-Amino-6-(1-D-ribitylamino)uracil (R00066, EC 2.5.1.9). Catalysed by riboflavin synthase: A5291_00432.
(8) Riboflavin <=> FMN. ATP + Riboflavin <=> ADP + FMN (R00549, EC 2.7.1.26). Catalysed by riboflavin kinase / FMN adenylyltransferase: A5291_00095.
(9) FMN <=> FAD. ATP + FMN <=> Diphosphate + FAD (R00161, EC 2.7.7.2). Catalysed by riboflavin kinase / FMN adenylyltransferase: A5291_00095.

[C5 isoprenoid biosynthesis, non-mevalonate pathway (module M00096, partly present)]
(1) D-Glyceraldehyde 3-phosphate + Pyruvate <=> 1-Deoxy-D-xylulose 5-phosphate. Pyruvate + D-Glyceraldehyde 3-phosphate <=> 1-Deoxy-D-xylulose 5-phosphate + CO2 (R05636, EC 2.2.1.7). Catalysed by 1-deoxy-D-xylulose-5-phosphate synthase: A5291_00352.
(2) 1-Deoxy-D-xylulose 5-phosphate <=> 2-C-Methyl-D-erythritol 4-phosphate. 2-C-Methyl-D-erythritol 4-phosphate + NADP+ <=> 1-Deoxy-D-xylulose 5-phosphate + NADPH + H+ (R05688, EC 1.1.1.267). Catalysed by 1-deoxy-D-xylulose-5-phosphate reductoisomerase: A5291_00075.
(3) 2-C-Methyl-D-erythritol 4-phosphate <=> 4-(Cytidine 5'-diphospho)-2-C-methyl-D-erythritol. 2-C-Methyl-D-erythritol 4-phosphate + CTP <=> 4-(Cytidine 5'-diphospho)-2-C-methyl-D-erythritol + Diphosphate (R05633, EC 2.7.7.60). Catalysed by 2-C-methyl-D-erythritol 4-phosphate cytidylyltransferase: A5291_00495.
(4) 4-(Cytidine 5'-diphospho)-2-C-methyl-D-erythritol <=> 2-Phospho-4-(cytidine 5'-diphospho)-2-C-methyl-D-erythritol. 4-(Cytidine 5'-diphospho)-2-C-methyl-D-erythritol + ATP <=> 2-Phospho-4-(cytidine 5'-diphospho)-2-C-methyl-D-erythritol + ADP (R05634, EC 2.7.1.148). Catalysed by 4-diphosphocytidyl-2-C-methyl-D-erythritol kinase: A5291_00865.
(5) 2-Phospho-4-(cytidine 5'-diphospho)-2-C-methyl-D-erythritol <=> 2-C-Methyl-D-erythritol 2,4-cyclodiphosphate. 2-Phospho-4-(cytidine 5'-diphospho)-2-C-methyl-D-erythritol <=> 2-C-Methyl-D-erythritol 2,4-cyclodiphosphate + CMP (R05637, EC 4.6.1.12). Catalysed by 2-C-methyl-D-erythritol 2,4-cyclodiphosphate synthase: A5291_00466.
(6) 2-C-Methyl-D-erythritol 2,4-cyclodiphosphate <=> 1-Hydroxy-2-methyl-2-butenyl 4-diphosphate. 2-C-Methyl-D-erythritol 2,4-cyclodiphosphate + 2 Reduced ferredoxin <=> 1-Hydroxy-2-methyl-2-butenyl 4-diphosphate + H2O + 2 Oxidized ferredoxin (R08689, EC 1.17.7.1). Catalysed by (E)-4-hydroxy-3-methylbut-2-enyl-diphosphate synthase: A5291_00059. Alternatively: 1-Hydroxy-2-methyl-2-butenyl 4-diphosphate + H2O + Oxidized flavodoxin <=> 2-C-Methyl-D-erythritol 2,4-cyclodiphosphate + Reduced flavodoxin (R10859, EC 1.17.7.3). Catalysed by (E)-4-hydroxy-3-methylbut-2-enyl-diphosphate synthase: A5291_00059.
(7) 1-Hydroxy-2-methyl-2-butenyl 4-diphosphate <=> Isopentenyl diphosphate. 1-Hydroxy-2-methyl-2-butenyl 4-diphosphate + 2 Reduced ferredoxin + 2 H+ <=> Isopentenyl diphosphate + 2 Oxidized ferredoxin + H2O (R05884, EC 1.17.7.4). Catalysed by 4-hydroxy-3-methylbut-2-en-1-yl diphosphate reductase: A5291_00925.
(8) Isopentenyl diphosphate <=> Dimethylallyl diphosphate. Reaction R01123. No gene is listed for this step.

[Lysine biosynthesis, DAP aminotransferase pathway, aspartate => lysine (module M00527, partly present)]
(1) L-Aspartate <=> 4-Phospho-L-aspartate. ATP + L-Aspartate <=> ADP + 4-Phospho-L-aspartate (R00480, EC 2.7.2.4). Catalysed by aspartate kinase: A5291_00386.
(2) 4-Phospho-L-aspartate <=> L-Aspartate 4-semialdehyde. L-Aspartate 4-semialdehyde + Orthophosphate + NADP+ <=> 4-Phospho-L-aspartate + NADPH + H+ (R02291, EC 1.2.1.11). Catalysed by aspartate-semialdehyde dehydrogenase: A5291_00387.
(3) L-Aspartate 4-semialdehyde <=> (2S,4S)-4-Hydroxy-2,3,4,5-tetrahydrodipicolinate. L-Aspartate 4-semialdehyde + Pyruvate <=> (2S,4S)-4-Hydroxy-2,3,4,5-tetrahydrodipicolinate + H2O (R10147, EC 4.3.3.7). Catalysed by 4-hydroxy-tetrahydrodipicolinate synthase: A5291_00385.
(4) (2S,4S)-4-Hydroxy-2,3,4,5-tetrahydrodipicolinate <=> 2,3,4,5-Tetrahydrodipicolinate. 2,3,4,5-Tetrahydrodipicolinate + NAD+ + H2O <=> (2S,4S)-4-Hydroxy-2,3,4,5-tetrahydrodipicolinate + NADH + H+ (R04198, EC 1.17.1.8). Catalysed by 4-hydroxy-tetrahydrodipicolinate reductase: A5291_00388. Alternatively: 2,3,4,5-Tetrahydrodipicolinate + NADP+ + H2O <=> (2S,4S)-4-Hydroxy-2,3,4,5-tetrahydrodipicolinate + NADPH + H+ (R04199, EC 1.17.1.8). Catalysed by 4-hydroxy-tetrahydrodipicolinate reductase: A5291_00388.
(5) 2,3,4,5-Tetrahydrodipicolinate <=> LL-2,6-Diaminoheptanedioate. LL-2,6-Diaminoheptanedioate + 2-Oxoglutarate <=> 2,3,4,5-Tetrahydrodipicolinate + L-Glutamate + H2O (R07613, EC 2.6.1.83). Catalysed by LL-diaminopimelate aminotransferase: A5291_00417.
(6) LL-2,6-Diaminoheptanedioate <=> meso-2,6-Diaminoheptanedioate (R02735, EC 5.1.1.7). Catalysed by diaminopimelate epimerase: A5291_00462.
(7) meso-2,6-Diaminoheptanedioate <=> L-Lysine. Reaction R00451. No gene is listed for this step.

[Trehalose biosynthesis, D-glucose-1P => trehalose (module M00565, partly present)]
(1) D-Glucose 1-phosphate <=> ADP-glucose. ATP + D-Glucose 1-phosphate <=> Diphosphate + ADP-glucose (R00948, EC 2.7.7.27). Catalysed by glucose-1-phosphate adenylyltransferase: A5291_00527.
(2) ADP-glucose <=> Amylose. ADP-glucose + Amylose <=> ADP + Amylose (R02421, EC 2.4.1.21). Catalysed by starch synthase: A5291_00858.
(3) Amylose <=> Starch (R02110, EC 2.4.1.18). Catalysed by 1,4-alpha-glucan branching enzyme: A5291_00934.
(4) Starch <=> Maltodextrin. Starch + n H2O <=> (n+1) Maltodextrin (R11261, EC 3.2.1.68). Catalysed by isoamylase: A5291_00044.
(5) Maltodextrin <=> 1-alpha-D-[(1->4)-alpha-D-Glucosyl](n-1)-alpha-D-glucopyranoside. Reaction R01824. No gene is listed for this step.
(6) 1-alpha-D-[(1->4)-alpha-D-Glucosyl](n-1)-alpha-D-glucopyranoside <=> alpha,alpha-Trehalose. Reaction R11256. No gene is listed for this step.

[C10-C20 isoprenoid biosynthesis, bacteria (module M00364, partly present)]
(1) Dimethylallyl diphosphate + Isopentenyl diphosphate <=> Geranyl diphosphate. Dimethylallyl diphosphate + Isopentenyl diphosphate <=> Diphosphate + Geranyl diphosphate (R01658, EC 2.5.1.1). Catalysed by geranylgeranyl diphosphate synthase, type II: A5291_00672.
(2) Geranyl diphosphate + Isopentenyl diphosphate <=> trans,trans-Farnesyl diphosphate. Geranyl diphosphate + Isopentenyl diphosphate <=> Diphosphate + trans,trans-Farnesyl diphosphate (R02003, EC 2.5.1.10). Catalysed by geranylgeranyl diphosphate synthase, type II: A5291_00672.
(3) trans,trans-Farnesyl diphosphate + Isopentenyl diphosphate <=> Geranylgeranyl diphosphate. trans,trans-Farnesyl diphosphate + Isopentenyl diphosphate <=> Diphosphate + Geranylgeranyl diphosphate (R02061, EC 2.5.1.29). Catalysed by geranylgeranyl diphosphate synthase, type II: A5291_00672.

[Further reactions]
trans-Anhydromevalonate 5-phosphate <=> Isopentenyl phosphate. trans-Anhydromevalonate 5-phosphate <=> Isopentenyl phosphate + CO2 (R12895, EC 4.1.1.126). Catalysed by flavin prenyltransferase: A5291_00234.
Glycine <=> L-Serine. 5,10-Methylenetetrahydrofolate + Glycine + H2O <=> Tetrahydrofolate + L-Serine (R00945, EC 2.1.2.1). Catalysed by glycine hydroxymethyltransferase: A5291_00464.
Glycine <=> Ammonia. Glycine + Tetrahydrofolate + NAD+ <=> 5,10-Methylenetetrahydrofolate + Ammonia + CO2 + NADH + H+ (R01221, EC 1.4.1.27). Catalysed by dihydrolipoyl dehydrogenase: A5291_00598; glycine cleavage system H protein: A5291_00298.
Demethylmenaquinol <=> Menaquinol. Demethylmenaquinol + S-Adenosyl-L-methionine <=> Menaquinol + S-Adenosyl-L-homocysteine (R09736, EC 2.1.1.163). Catalysed by demethylmenaquinone methyltransferase / 2-methoxy-6-polyprenyl-1,4-benzoquinol methylase: A5291_00460.
4-Hydroxybenzoate + all-trans-Polyprenyl diphosphate <=> 4-Hydroxy-3-polyprenylbenzoate. all-trans-Polyprenyl diphosphate + 4-Hydroxybenzoate <=> 4-Hydroxy-3-polyprenylbenzoate + Diphosphate (R05000, EC 2.5.1.39). Catalysed by 4-hydroxybenzoate polyprenyltransferase: A5291_00233.
4-Hydroxy-3-polyprenylbenzoate <=> 2-Polyprenylphenol. 2-Polyprenylphenol + CO2 <=> 4-Hydroxy-3-polyprenylbenzoate (R04985, EC 4.1.1.98). Catalysed by flavin prenyltransferase: A5291_00234.
2-Methoxy-6-all-trans-polyprenyl-1,4-benzoquinol <=> 5-Methoxy-2-methyl-3-(all-trans-polyprenyl)benzene-1,4-diol. S-Adenosyl-L-methionine + 2-Methoxy-6-all-trans-polyprenyl-1,4-benzoquinol <=> S-Adenosyl-L-homocysteine + 5-Methoxy-2-methyl-3-(all-trans-polyprenyl)benzene-1,4-diol (R09737, EC 2.1.1.201). Catalysed by demethylmenaquinone methyltransferase / 2-methoxy-6-polyprenyl-1,4-benzoquinol methylase: A5291_00460.
D-Mannose 6-phosphate <=> D-Mannose 1-phosphate (R01818, EC 5.4.2.8). Catalysed by phosphomannomutase: A5291_00311.
Anthraniloyl-CoA <=> 2-Methylquinolin-4-ol. Anthraniloyl-CoA + 2 Malonyl-CoA <=> 2-Methylquinolin-4-ol + 3 CO2 + 3 CoA (R12049, EC 2.3.1.-). Catalysed by acyl carrier protein: A5291_00252.
Indoleglycerol phosphate <=> Indole. Indoleglycerol phosphate <=> Indole + D-Glyceraldehyde 3-phosphate (R02340, EC 4.2.1.20). Catalysed by tryptophan synthase alpha chain: A5291_00180; tryptophan synthase beta chain: A5291_00178.
(S)-Malate <=> Oxaloacetate. (S)-Malate + NAD+ <=> Oxaloacetate + NADH + H+ (R00342, EC 1.1.1.37). Catalysed by malate dehydrogenase: A5291_00402.
Indoleglycerol phosphate <=> L-Tryptophan. L-Serine + Indoleglycerol phosphate <=> L-Tryptophan + D-Glyceraldehyde 3-phosphate + H2O (R02722, EC 4.2.1.20). Catalysed by tryptophan synthase alpha chain: A5291_00180; tryptophan synthase beta chain: A5291_00178.
Phenylpyruvate <=> L-Phenylalanine. L-Phenylalanine + 2-Oxoglutarate <=> Phenylpyruvate + L-Glutamate (R00694, EC 2.6.1.1). Catalysed by aspartate aminotransferase: A5291_00683.
trans,trans-Farnesyl diphosphate <=> di-trans,poly-cis-Undecaprenyl diphosphate. trans,trans-Farnesyl diphosphate + 8 Isopentenyl diphosphate <=> di-trans,poly-cis-Undecaprenyl diphosphate + 8 Diphosphate (R06447, EC 2.5.1.31). Catalysed by undecaprenyl diphosphate synthase: A5291_00483.
Acyl-carrier protein + Malonyl-CoA <=> Malonyl-[acyl-carrier protein]. Malonyl-CoA + Acyl-carrier protein <=> CoA + Malonyl-[acyl-carrier protein] (R01626, EC 2.3.1.39). Catalysed by [acyl-carrier-protein] S-malonyltransferase: A5291_00254.
Acetyl-CoA <=> Malonyl-CoA. ATP + Acetyl-CoA + HCO3- <=> ADP + Orthophosphate + Malonyl-CoA (R00742, EC 6.4.1.2). Catalysed by acetyl-CoA carboxylase, biotin carboxylase subunit: A5291_00127; acetyl-CoA carboxylase carboxyl transferase subunit alpha: A5291_00281; acetyl-CoA carboxylase carboxyl transferase subunit beta: A5291_00309; acetyl-CoA carboxylase biotin carboxyl carrier protein: A5291_00126.
Malonyl-CoA <=> Dodecanoyl-[acyl-carrier protein]. Malonyl-CoA + Acetyl-CoA <=> Dodecanoyl-[acyl-carrier protein] (R11671). Catalysed by 3-oxoacyl-[acyl-carrier protein] reductase: A5291_00253; enoyl-[acyl-carrier protein] reductase I: A5291_00106; [acyl-carrier-protein] S-malonyltransferase: A5291_00254.
L-Aspartate <=> Oxaloacetate. L-Aspartate + 2-Oxoglutarate <=> Oxaloacetate + L-Glutamate (R00355, EC 2.6.1.1). Catalysed by aspartate aminotransferase: A5291_00683.
Pyruvate <=> Phosphoenolpyruvate. ATP + Pyruvate <=> ADP + Phosphoenolpyruvate (R00200, EC 2.7.1.40). Catalysed by pyruvate kinase: A5291_00353.
Pyruvate <=> Acetyl-CoA. Pyruvate + CoA + NAD+ <=> Acetyl-CoA + CO2 + NADH + H+ (R00209, EC 1.2.1.104). Catalysed by pyruvate dehydrogenase E1 component subunit alpha: A5291_00261; pyruvate dehydrogenase E1 component subunit beta: A5291_00262; dihydrolipoyl dehydrogenase: A5291_00598; pyruvate dehydrogenase E2 component (dihydrolipoyllysine-residue acetyltransferase): A5291_00263.
Oxaloacetate <=> Phosphoenolpyruvate. GTP + Oxaloacetate <=> GDP + Phosphoenolpyruvate + CO2 (R00431, EC 4.1.1.32). Catalysed by phosphoenolpyruvate carboxykinase (GTP): A5291_00763.
Oxaloacetate <=> Phosphoenolpyruvate. ITP + Oxaloacetate <=> IDP + Phosphoenolpyruvate + CO2 (R00726, EC 4.1.1.32). Catalysed by phosphoenolpyruvate carboxykinase (GTP): A5291_00763.
4-Coumarate <=> 4-Hydroxystyrene. 4-Coumarate <=> 4-Hydroxystyrene + CO2 (R02952, EC 4.1.1.102). Catalysed by flavin prenyltransferase: A5291_00234.
L-Tyrosine <=> 3-(4-Hydroxyphenyl)pyruvate. L-Tyrosine + 2-Oxoglutarate <=> 3-(4-Hydroxyphenyl)pyruvate + L-Glutamate (R00734, EC 2.6.1.1). Catalysed by aspartate aminotransferase: A5291_00683.
Dimethylallyl diphosphate <=> tRNA containing 6-isopentenyladenosine. Dimethylallyl diphosphate + tRNA adenine <=> Diphosphate + tRNA containing 6-isopentenyladenosine (R01122, EC 2.5.1.75). Catalysed by tRNA dimethylallyltransferase: A5291_00827.
Dimethylallyl diphosphate <=> 1-Hydroxy-2-methyl-2-butenyl 4-diphosphate. Dimethylallyl diphosphate + 2 Oxidized ferredoxin + H2O <=> 1-Hydroxy-2-methyl-2-butenyl 4-diphosphate + 2 Reduced ferredoxin + 2 H+ (R08210, EC 1.17.7.4). Catalysed by 4-hydroxy-3-methylbut-2-en-1-yl diphosphate reductase: A5291_00925.
3-[(1-Carboxyvinyl)oxy]benzoate <=> 6-Amino-6-deoxyfutalosine. S-Adenosyl-L-methionine + 3-[(1-Carboxyvinyl)oxy]benzoate + H2O <=> 6-Amino-6-deoxyfutalosine + L-Methionine + HCO3- (R10667, EC 2.5.1.120). Catalysed by aminodeoxyfutalosine synthase: A5291_00458.
Dehypoxanthine futalosine <=> Cyclic dehypoxanthine futalosine. Dehypoxanthine futalosine + S-Adenosyl-L-methionine <=> Cyclic dehypoxanthine futalosine + 5'-Deoxyadenosine + L-Methionine (R08588, EC 1.21.98.1). Catalysed by cyclic dehypoxanthinyl futalosine synthase: A5291_00828.
L-Valine <=> 3-Methyl-2-oxobutanoic acid. L-Valine + H2O + NAD+ <=> 3-Methyl-2-oxobutanoic acid + Ammonia + NADH + H+ (R01434, EC 1.4.1.9). Catalysed by leucine dehydrogenase: A5291_00834.
L-Isoleucine <=> (S)-3-Methyl-2-oxopentanoic acid. L-Isoleucine + NAD+ + H2O <=> (S)-3-Methyl-2-oxopentanoic acid + Ammonia + NADH + H+ (R02196, EC 1.4.1.9). Catalysed by leucine dehydrogenase: A5291_00834.
2-Oxoglutarate <=> Succinyl-CoA. 2-Oxoglutarate + CoA + NAD+ <=> Succinyl-CoA + CO2 + NADH + H+ (R08549, EC 1.2.1.105). Catalysed by 2-oxoglutarate dehydrogenase E1 component: A5291_00056; dihydrolipoyl dehydrogenase: A5291_00598; 2-oxoglutarate dehydrogenase E2 component (dihydrolipoamide succinyltransferase): A5291_00057, A5291_00427.
Uroporphyrinogen I <=> Coproporphyrinogen I. Uroporphyrinogen I <=> Coproporphyrinogen I + 4 CO2 (R04972, EC 4.1.1.37). Catalysed by uroporphyrinogen decarboxylase: A5291_00804.
Coproporphyrinogen III <=> Coproporphyrin III. Coproporphyrinogen III + 3 Oxygen <=> Coproporphyrin III + 3 Hydrogen peroxide (R04178, EC 1.3.3.15). Catalysed by protoporphyrinogen/coproporphyrinogen III oxidase: A5291_00802.
3-Phospho-D-glycerate <=> 3-Phospho-D-glyceroyl phosphate. ATP + 3-Phospho-D-glycerate <=> ADP + 3-Phospho-D-glyceroyl phosphate (R01512, EC 2.7.2.3). Catalysed by phosphoglycerate kinase: A5291_00745.
2-Phospho-D-glycerate <=> Phosphoenolpyruvate. 2-Phospho-D-glycerate <=> Phosphoenolpyruvate + H2O (R00658, EC 4.2.1.11). Catalysed by enolase 1/2/3: A5291_00628.
2-Phospho-D-glycerate <=> 3-Phospho-D-glycerate (R01518, EC 5.4.2.11). Catalysed by 2,3-bisphosphoglycerate-dependent phosphoglycerate mutase: A5291_00775.
CDP-diacylglycerol <=> Phosphatidylserine. CDP-diacylglycerol + L-Serine <=> CMP + Phosphatidylserine (R01800, EC 2.7.8.8). Catalysed by CDP-diacylglycerol---serine O-phosphatidyltransferase: A5291_00890.
Phosphatidylserine <=> Phosphatidylethanolamine. Phosphatidylserine <=> Phosphatidylethanolamine + CO2 (R02055, EC 4.1.1.65). Catalysed by phosphatidylserine decarboxylase: A5291_00751.
Phosphatidate <=> CDP-diacylglycerol. CTP + Phosphatidate <=> Diphosphate + CDP-diacylglycerol (R01799, EC 2.7.7.41). Catalysed by phosphatidate cytidylyltransferase: A5291_00484.
Phosphatidate <=> 1-Acyl-sn-glycerol 3-phosphate. Phosphatidate + CoA <=> 1-Acyl-sn-glycerol 3-phosphate + Acyl-CoA (R02241, EC 2.3.1.51). Catalysed by 1-acyl-sn-glycerol-3-phosphate acyltransferase: A5291_00486, A5291_00836.
ADP <=> ATP. ATP + NDP <=> ADP + Nucleoside triphosphate (R00331, EC 2.7.4.6). Catalysed by nucleoside-diphosphate kinase: A5291_00539.
sn-Glycerol 3-phosphate <=> Glycerone phosphate. sn-Glycerol 3-phosphate + NAD+ <=> Glycerone phosphate + NADH + H+ (R00842, EC 1.1.1.94). Catalysed by glycerol-3-phosphate dehydrogenase (NAD(P)+): A5291_00767.
sn-Glycerol 3-phosphate <=> Glycerone phosphate. sn-Glycerol 3-phosphate + NADP+ <=> Glycerone phosphate + NADPH + H+ (R00844, EC 1.1.1.94). Catalysed by glycerol-3-phosphate dehydrogenase (NAD(P)+): A5291_00767.
D-Ribulose 5-phosphate <=> D-Xylulose 5-phosphate (R01529, EC 5.1.3.1). Catalysed by ribulose-phosphate 3-epimerase: A5291_00124.
2-Polyprenyl-6-methoxy-1,4-benzoquinone <=> 2-Polyprenyl-3-methyl-6-methoxy-1,4-benzoquinone. 2-Polyprenyl-6-methoxy-1,4-benzoquinone + S-Adenosyl-L-methionine <=> 2-Polyprenyl-3-methyl-6-methoxy-1,4-benzoquinone + S-Adenosyl-L-homocysteine (R08774). Catalysed by demethylmenaquinone methyltransferase / 2-methoxy-6-polyprenyl-1,4-benzoquinol methylase: A5291_00460.
D-Fructose 6-phosphate <=> D-Fructose 1,6-bisphosphate. ATP + D-Fructose 6-phosphate <=> ADP + D-Fructose 1,6-bisphosphate (R00756, EC 2.7.1.11). Catalysed by 6-phosphofructokinase 1: A5291_00217.
D-Fructose 1,6-bisphosphate <=> Glycerone phosphate + D-Glyceraldehyde 3-phosphate (R01068, EC 4.1.2.13). Catalysed by fructose-bisphosphate aldolase, class I: A5291_00229.
D-Glyceraldehyde 3-phosphate <=> Glycerone phosphate (R01015, EC 5.3.1.1). Catalysed by triosephosphate isomerase (TIM): A5291_00348.
D-Glyceraldehyde 3-phosphate <=> 3-Phospho-D-glyceroyl phosphate. D-Glyceraldehyde 3-phosphate + Orthophosphate + NAD+ <=> 3-Phospho-D-glyceroyl phosphate + NADH + H+ (R01061, EC 1.2.1.12). Catalysed by glyceraldehyde 3-phosphate dehydrogenase (phosphorylating): A5291_00545.
D-Glyceraldehyde 3-phosphate + D-Fructose 6-phosphate <=> D-Erythrose 4-phosphate + D-Xylulose 5-phosphate. D-Fructose 6-phosphate + D-Glyceraldehyde 3-phosphate <=> D-Erythrose 4-phosphate + D-Xylulose 5-phosphate (R01067, EC 2.2.1.1). Catalysed by transketolase: A5291_00810.
D-Glyceraldehyde 3-phosphate + Sedoheptulose 7-phosphate <=> D-Xylulose 5-phosphate + D-Ribose 5-phosphate. Sedoheptulose 7-phosphate + D-Glyceraldehyde 3-phosphate <=> D-Ribose 5-phosphate + D-Xylulose 5-phosphate (R01641, EC 2.2.1.1). Catalysed by transketolase: A5291_00810.
D-Ribose 5-phosphate <=> D-Ribulose 5-phosphate (R01056, EC 5.3.1.6). Catalysed by ribose 5-phosphate isomerase A: A5291_00227.
D-Glyceraldehyde 3-phosphate + Sedoheptulose 7-phosphate <=> D-Erythrose 4-phosphate + D-Fructose 6-phosphate. Sedoheptulose 7-phosphate + D-Glyceraldehyde 3-phosphate <=> D-Erythrose 4-phosphate + D-Fructose 6-phosphate (R08575, EC 2.2.1.2). Catalysed by transaldolase: A5291_00329.
D-Fructose 6-phosphate <=> D-Fructose 1,6-bisphosphate. Diphosphate + D-Fructose 6-phosphate <=> Orthophosphate + D-Fructose 1,6-bisphosphate (R00764, EC 2.7.1.90). Catalysed by diphosphate-dependent phosphofructokinase: A5291_00219.
2-Oxoadipate <=> Glutaryl-CoA. 2-Oxoadipate + CoA + NAD+ <=> Glutaryl-CoA + CO2 + NADH + H+ (R01933, EC 1.2.1.-). Catalysed by dihydrolipoyl dehydrogenase: A5291_00598; 2-oxoglutarate dehydrogenase E2 component (dihydrolipoamide succinyltransferase): A5291_00057, A5291_00427.
Indole <=> L-Tryptophan. L-Serine + Indole <=> L-Tryptophan + H2O (R00674, EC 4.2.1.20). Catalysed by tryptophan synthase alpha chain: A5291_00180; tryptophan synthase beta chain: A5291_00178.
L-Arginine <=> Agmatine. L-Arginine <=> Agmatine + CO2 (R00566, EC 4.1.1.19). Catalysed by arginine decarboxylase: A5291_00397.
(S)-Malate <=> Fumarate. (S)-Malate <=> Fumarate + H2O (R01082, EC 4.2.1.2). Catalysed by fumarate hydratase, class II: A5291_00921.
alpha-D-Glucose 6-phosphate <=> beta-D-Glucose 6-phosphate (R02739, EC 5.3.1.9). Catalysed by glucose-6-phosphate isomerase: A5291_00404.
beta-D-Glucose 6-phosphate <=> D-Glucono-1,5-lactone 6-phosphate. beta-D-Glucose 6-phosphate + NADP+ <=> D-Glucono-1,5-lactone 6-phosphate + NADPH + H+ (R02736, EC 1.1.1.363, 1.1.1.49). Catalysed by glucose-6-phosphate 1-dehydrogenase: A5291_00197.
D-Glucono-1,5-lactone 6-phosphate <=> 6-Phospho-D-gluconate. D-Glucono-1,5-lactone 6-phosphate + H2O <=> 6-Phospho-D-gluconate (R02035, EC 3.1.1.31). Catalysed by 6-phosphogluconolactonase: A5291_00198.
6-Phospho-D-gluconate <=> D-Ribulose 5-phosphate. 6-Phospho-D-gluconate + NADP+ <=> D-Ribulose 5-phosphate + CO2 + NADPH + H+ (R01528, EC 1.1.1.44). Catalysed by 6-phosphogluconate dehydrogenase: A5291_00067.
6-Phospho-D-gluconate <=> D-Ribulose 5-phosphate. 6-Phospho-D-gluconate + NAD+ <=> D-Ribulose 5-phosphate + CO2 + NADH + H+ (R10221, EC 1.1.1.343). Catalysed by 6-phosphogluconate dehydrogenase: A5291_00067.
beta-D-Glucose 6-phosphate <=> D-Glucono-1,5-lactone 6-phosphate. beta-D-Glucose 6-phosphate + NAD+ <=> D-Glucono-1,5-lactone 6-phosphate + NADH + H+ (R10907, EC 1.1.1.363). Catalysed by glucose-6-phosphate 1-dehydrogenase: A5291_00197.
alpha-D-Glucose 6-phosphate <=> beta-D-Fructose 6-phosphate (R02740, EC 5.3.1.9). Catalysed by glucose-6-phosphate isomerase: A5291_00404.
alpha-D-Glucose 6-phosphate <=> D-Fructose 6-phosphate (R13199, EC 5.3.1.9). Catalysed by glucose-6-phosphate isomerase: A5291_00404.
D-Glucose 6-phosphate <=> D-Fructose 6-phosphate (R00771, EC 5.3.1.9). Catalysed by glucose-6-phosphate isomerase: A5291_00404.
Starch <=> D-Glucose 1-phosphate. Starch + Orthophosphate <=> Amylose + D-Glucose 1-phosphate (R02111, EC 2.4.1.1). Catalysed by glycogen phosphorylase: A5291_00264; 4-alpha-glucanotransferase: A5291_00089.
Succinate <=> Succinyl-CoA. ATP + Succinate + CoA <=> ADP + Orthophosphate + Succinyl-CoA (R00405, EC 6.2.1.5). Catalysed by succinyl-CoA synthetase alpha subunit: A5291_00886; succinyl-CoA synthetase beta subunit: A5291_00885.
Succinate <=> Fumarate. Quinone + Succinate <=> Hydroquinone + Fumarate (R02164, EC 1.3.5.1). Catalysed by succinate dehydrogenase flavoprotein subunit: A5291_00634; succinate dehydrogenase iron-sulfur subunit: A5291_00632; succinate dehydrogenase cytochrome b subunit: A5291_00635.
Fe-coproporphyrin III <=> Coproporphyrin III. Fe-coproporphyrin III + 2 H+ <=> Coproporphyrin III + Fe2+ (R11329, EC 4.99.1.9). Catalysed by protoporphyrin/coproporphyrin ferrochelatase: A5291_00523.
Aminofructose 6-phosphate <=> Iminoerythrose 4-phosphate. Aminofructose 6-phosphate + D-Ribose 5-phosphate <=> Iminoerythrose 4-phosphate + Sedoheptulose 7-phosphate (R06590, EC 2.2.1.1). Catalysed by transketolase: A5291_00810.
AMP <=> ADP. ATP + AMP <=> 2 ADP (R00127, EC 2.7.4.3). Catalysed by adenylate kinase: A5291_00131.
Xanthosine 5'-phosphate <=> Xanthosine. Xanthosine 5'-phosphate + H2O <=> Xanthosine + Orthophosphate (R02719, EC 3.1.3.5). Catalysed by 5'/3'-nucleotidase: A5291_00232.
L-Leucine <=> 4-Methyl-2-oxopentanoate. L-Leucine + H2O + NAD+ <=> 4-Methyl-2-oxopentanoate + Ammonia + NADH + H+ (R01088, EC 1.4.1.9). Catalysed by leucine dehydrogenase: A5291_00834.
Apo-[acyl-carrier protein] <=> Acyl-carrier protein. CoA + Apo-[acyl-carrier protein] <=> Adenosine 3',5'-bisphosphate + Acyl-carrier protein (R01625, EC 2.7.8.7). Catalysed by holo-[acyl-carrier protein] synthase: A5291_00102.
2-Octaprenyl-6-methoxy-1,4-benzoquinone <=> 2-Octaprenyl-3-methyl-6-methoxy-1,4-benzoquinone. 2-Octaprenyl-6-methoxy-1,4-benzoquinone + S-Adenosyl-L-methionine <=> 2-Octaprenyl-3-methyl-6-methoxy-1,4-benzoquinone + S-Adenosyl-L-homocysteine (R04990). Catalysed by demethylmenaquinone methyltransferase / 2-methoxy-6-polyprenyl-1,4-benzoquinol methylase: A5291_00460.
(S)-3-Methyl-2-oxopentanoic acid + Enzyme N6-(lipoyl)lysine <=> [Dihydrolipoyllysine-residue (2-methylpropanoyl)transferase] S-(2-methylbutanoyl)dihydrolipoyllysine + CO2 (R04225, EC 1.2.4.4). Catalysed by 2-oxoisovalerate dehydrogenase E1 component: A5291_00362.
Enzyme N6-(dihydrolipoyl)lysine + NAD+ <=> Enzyme N6-(lipoyl)lysine + NADH + H+ (R07618, EC 1.8.1.4). Catalysed by dihydrolipoyl dehydrogenase: A5291_00598.

[Other genes on the map]
A5291_00873: putative glycerol-3-phosphate acyltransferase PlsX [K03621; EC 2.3.1.274]

[Modules complete in this genome]
Shikimate pathway, phosphoenolpyruvate + erythrose-4P => chorismate (M00022)
Heme biosynthesis, plants and bacteria, glutamate => heme (M00121)
